SRR22360833_bin.13 (ParkinsonLab/Chicken_microbiome): L-alanine biosynthesis I
Organism: an organism or community that the file does not name
3 reactions and 2 genes.

- 2-Oxoglutarate + L-Leucine ⇌ L-Glutamate + 4MOP in the cytosol. L-Leucine:2-oxoglutarate aminotransferase (EC 2.6.1.42), encoded by k141_179329_5919_4864 or k141_185913_2677_1505.
- 2-Oxoglutarate + L-Valine ⇌ L-Glutamate + 3-Methyl-2-oxobutanoate in the cytosol. L-Valine:2-oxoglutarate aminotransferase (EC 2.6.1.42), encoded by k141_179329_5919_4864 or k141_185913_2677_1505.
- 2-Oxoglutarate + L-Isoleucine ⇌ L-Glutamate + 3MOP in the cytosol. L-Isoleucine:2-oxoglutarate aminotransferase (EC 2.6.1.42), encoded by k141_179329_5919_4864 or k141_185913_2677_1505.